Path2Models BMID000000141353: Other types of O-glycan biosynthesis
Organism: Saccharomyces cerevisiae (strain ATCC 204508 / S288c)
5 reactions and 13 genes.
The model assigns no subsystems; reactions are grouped by the KEGG pathway of their KEGG reaction, so a group may be only a fragment of its pathway. Arrows are two-way because the pipeline did not curate directions.

1. MNXR48822_i, EC 2.4.1.109
   Dolichyl phosphate D-mannose + Protein serine ⇌ MNXM7893 + Dolichyl phosphate  (intracellular)
   Genes: PMT2 [YAL023C] or PMT5 [YDL093W] or PMT1 [YDL095W] or PMT7 [YDR307W] or PMT6 [YGR199W] or PMT4 [YJR143C] or PMT3 [YOR321W]
   KEGG R07620

2. MNXR61090_i, EC 2.4.1.-
   GDP(2-) + MNXM9253 ⇌ MNXM7893 + GDP-alpha-D-mannose  (intracellular)
   Genes: KTR3 [YBR205W] or KRE2 [YDR483W] or KTR1 [YOR099W]
   KEGG R09300

3. MNXR61093_i, EC 2.4.1.-
   GDP-alpha-D-mannose + MNXM9314 ⇌ MNXM13352 + GDP(2-)  (intracellular)
   Genes: MNN1 [YER001W] or MNT2 [YGL257C] or MNT3 [YIL014W]
   KEGG R09303

4. MNXR61092_i, EC 2.4.1.-
   GDP-alpha-D-mannose + MNXM9337 ⇌ GDP(2-) + MNXM9314  (intracellular)
   Genes: MNN1 [YER001W] or MNT2 [YGL257C] or MNT3 [YIL014W]
   KEGG R09302

5. MNXR61091_i, EC 2.4.1.-
   GDP-alpha-D-mannose + MNXM9253 ⇌ GDP(2-) + MNXM9337  (intracellular)
   Genes: KTR3 [YBR205W] or KRE2 [YDR483W] or KTR1 [YOR099W]
   KEGG R09301

Genes: MNN1, MNT2, MNT3, KTR3, KRE2, KTR1, PMT2, PMT5, PMT1, PMT7, PMT6, PMT4, PMT3